Alcanivorax-pacificus (paromita98/RECONSTRUCTION-OF-GENOME-SCALE-METABOLIC-MODEL): bacterial bioluminescence
Organism: Isoalcanivorax pacificus
20 reactions and 2 genes.

1. Palmitoyl-CoA hydrolase, EC 3.1.2.2
   H2O + Palmitoyl-CoA -> H+ + CoA + Palmitate  (cytosol)
   KEGG R01274; MetaNetX MNXR99131

2. Dodecanoyl-[acyl-carrier-protein] hydrolase, EC 3.1.2.21
   H2O + Dodecanoyl-ACP -> H+ + ACP + ddca  (cytosol)
   Genes: NZ_CP004387_1_391663_389438 or NZ_CP004387_1_515830_513470
   KEGG R04014; MetaNetX MNXR108591

3. fatty-acyl-ACP hydrolase, EC 3.1.2.14
   H2O + Decanoyl-ACP -> H+ + ACP + Decanoate  (cytosol)
   KEGG R08158; MetaNetX MNXR111735

4. fatty-acyl-ACP hydrolase, EC 3.1.2.14
   H2O + Myristoyl-ACP -> H+ + ACP + Myristic acid  (cytosol)
   KEGG R08159; MetaNetX MNXR111736

5. fatty-acyl-ACP hydrolase, EC 3.1.2.14
   H2O + Octanoyl-ACP -> H+ + ACP + octanoate  (cytosol)
   KEGG R08157; MetaNetX MNXR111734

6. decanoyl-CoA hydrolase, EC 3.1.2.2
   H2O + Decanoyl-CoA -> H+ + CoA + Decanoate  (cytosol)
   MetaNetX MNXR122908

7. lauroyl-CoA hydrolase, EC 3.1.2.2
   H2O + Lauroyl-CoA -> H+ + CoA + ddca  (cytosol)
   MetaNetX MNXR122907

8. myristoyl-CoA hydrolase, EC 3.1.2.2
   H2O + Myristoyl-CoA -> H+ + CoA + Myristic acid  (cytosol)
   MetaNetX MNXR122906

9. Stearoyl-CoA hydrolase, EC 3.1.2.2
   H2O + strcoa -> H+ + CoA + ocdca  (cytosol)
   KEGG R08174; MetaNetX MNXR99133

10. fatty-acyl-ACP hydrolase, EC 3.1.2.14
   H2O + Octadecanoyl-ACP -> H+ + ACP + ocdca  (cytosol)

11. Icosanoyl-CoA hydrolase, EC 3.1.2.2
   H2O + Icosanoyl-CoA -> 2 H+ + CoA + Arachidic acid  (cytosol)
   KEGG R08175; MetaNetX MNXR111749

12. Oleoyl-CoA hydrolase, EC 3.1.2.2
   H2O + Oleoyl-CoA -> H+ + CoA + Oleate  (cytosol)
   KEGG R08176; MetaNetX MNXR111750

13. Linoleoyl-CoA hydrolase, EC 3.1.2.2
   H2O + Linoleoyl-CoA -> 2 H+ + CoA + Linoleate  (cytosol)
   KEGG R08177; MetaNetX MNXR99136

14. rxn11713, EC 3.1.2.2
   H2O + alpha-Linolenoyl-CoA -> 2 H+ + CoA + Linolenate  (cytosol)
   KEGG R08178; MetaNetX MNXR99138

15. rxn11714, EC 3.1.2.2
   H2O + (5Z,8Z,11Z,14Z,17Z)-Icosapentaenoyl-CoA -> 2 H+ + CoA + Eicosapentaenoic acid  (cytosol)
   KEGG R08179; MetaNetX MNXR111751

16. rxn11715, EC 3.1.2.2
   H2O + (4Z,7Z,10Z,13Z,16Z,19Z)-Docosahexaenoyl-CoA -> 2 H+ + CoA + Docosahexaenoic acid  (cytosol)
   KEGG R08180; MetaNetX MNXR111752

17. rxn11716, EC 3.1.2.2
   H2O + gamma-Linolenoyl-CoA -> 2 H+ + CoA + Gamolenic acid  (cytosol)
   KEGG R08181; MetaNetX MNXR111753

18. rxn11717, EC 3.1.2.2
   H2O + 8,11,14-Icosatrienoyl-CoA -> 2 H+ + CoA + 8,11,14-Icosatrienoate  (cytosol)
   KEGG R08182; MetaNetX MNXR111754

19. rxn11718, EC 3.1.2.2
   H2O + Arachidonyl-CoA -> 2 H+ + CoA + Arachidonate  (cytosol)
   KEGG R08183; MetaNetX MNXR111755

20. RXN-9548, EC 3.1.2.14
   H2O + Stearoyl-[acyl-carrier protein] -> H+ + ACP + ocdca  (cytosol)